One subsystem of Halo_GEM_v1.2 (Halo-GEM), a genome-scale metabolic model of an organism that the file does not name: 4 reactions and 4 genes.

1. 3-oxoacyl-[ACP] reductase;NADPH-dependent beta-ketoacyl reductase;3-oxoacyl-[acyl-carrier-protein] reductase;(3R)-3-hydroxyacyl-[acyl-carrier protein]:NADP+ oxidoreductase, EC 1.1.1.100
   3-Oxoacyl-[acyl-carrier protein] + NADPH + H+ -> NADP+ + (3R)-3-Hydroxyacyl-[acyl-carrier protein]  (cytosol)
   Genes: TD01GL002267
   Rhea 17399; KEGG R02767

2. 3-hydroxyacyl-[acp] dehydratase;(R)3-hydroxyacyl-[acp]-[acyl-carrier protein]hydro-lyase (trans-Delta2-enoyl-[acyl-carrier-protein]-forming);(3R)-3-hydroxyacyl-[acyl-carrier protein] dehydratase;(3R)-3-hydroxyacyl-[acyl-carrier-protein] dehydratase;(3R)-3-hydroxyacyl-[acp] dehydratase, EC 4.2.1.59
   (3R)-3-Hydroxyacyl-[acyl-carrier protein] -> H2O + trans-2,3-Dehydroacyl-[acyl-carrier protein]  (cytosol)
   Genes: TD01GL000534 or TD01GL000148
   Rhea 13098; KEGG R10208

3. enoyl-[acyl-carrier-protein] reductase;2,3,4-saturated-fatty-acid-[acp] reductase, EC 1.3.1.10, 1.3.1.104, 1.3.1.39
   NADPH + H+ + trans-2,3-Dehydroacyl-[acyl-carrier protein] -> NADP+ + Saturated-Fatty-Acyl-ACPs  (cytosol)
   Genes: TD01GL002067
   Rhea 22566; KEGG R01404

4. enoyl-[acyl-carrier-protein] reductase (NADH);2,3,4-saturated fatty acyl-[acp]:NAD+ oxidoreductase;2,3,4-saturated-fatty-acid-[acp] reductase, EC 1.3.1.9
   NADH + H+ + trans-2,3-Dehydroacyl-[acyl-carrier protein] -> NAD+ + Saturated-Fatty-Acyl-ACPs  (cytosol)
   Genes: TD01GL002067
   KEGG R01403

Genes: TD01GL002067, TD01GL000534, TD01GL000148, TD01GL002267

Subsystem: fatty acid elongation -- saturated